poly(glycerol phosphate) wall teichoic acid biosynthesis in an organism or community that the file does not name
Subsystem of B_wexlerae (DriesClose/Validation-PaRMMoSaHN), a genome-scale metabolic model of an organism or community that the file does not name. It holds 14 reactions and 29 genes.

1. ATP phosphohydrolase (protein-secreting) (rxn00062_c0), EC 7.1.2.2, 3.6.3.14
   H2O + ATP → Phosphate + H+ + ADP  (cytosol)
   Genes: ((KMAKEL_06600 or KMAKEL_11590) and (KMAKEL_06610 or KMAKEL_09005 or KMAKEL_11580)) or KMAKEL_00360 or KMAKEL_00365 or KMAKEL_01785 or KMAKEL_03635 or KMAKEL_03825 or KMAKEL_05075 or KMAKEL_05205 or KMAKEL_10605 or KMAKEL_10610 or KMAKEL_11285 or KMAKEL_11385 or KMAKEL_12725 or KMAKEL_14050 or KMAKEL_14275 or KMAKEL_14280 or KMAKEL_17835 or KMAKEL_17840 or KMAKEL_17950 or KMAKEL_18135 or KMAKEL_18150 or KMAKEL_18790 or KMAKEL_18795 or KMAKEL_19670
   KEGG R00086; MetaNetX MNXR96131

2. CDP-glycerol:poly(glycerophosphate) glycerophosphotransferase (rxn10192_c0), EC 2.7.8.12
   45 CDPglycerol + N-Acetyl-beta-D-mannosaminyl-1,4-N-acetyl-D- glucosaminyldiphosphoundecaprenol ⇌ 45 H+ + 45 CMP + Prenol-45n teichoic acid  (cytosol)
   Genes: KMAKEL_17985

3. Teichoic acid (unsubstituted) export (rxn10194_c0), EC 7.5.2.4, 3.6.3.40
   Prenol-45n teichoic acid + Peptidoglycan polymer (n-1 subunits) ⇌ H+ + Undecaprenylphosphate + glycerol teichoic acid (n=45), linked, unsubstituted  (cytosol)
   Genes: KMAKEL_05205 or KMAKEL_17950

4. Teichoic acid (glucose substituted) export (rxn10195_c0), EC 7.5.2.4, 3.6.3.40
   Peptidoglycan polymer (n-1 subunits) + Prenol-45n teichoic acid-glucose substituted ⇌ H+ + Undecaprenylphosphate + glycerol teichoic acid (n=45), linked, glucose substituted  (cytosol)
   Genes: KMAKEL_05205 or KMAKEL_17950

5. Teichoic acid (D-alanine substituted) export (rxn10196_c0), EC 7.5.2.4, 3.6.3.40
   Peptidoglycan polymer (n-1 subunits) + Prenol-45n teichoic acid-alanine substituted ⇌ H+ + Undecaprenylphosphate + glycerol teichoic acid (n=45), linked, D-ala substituted  (cytosol)
   Genes: KMAKEL_05205 or KMAKEL_17950

6. palmitoyl-lipoteichoic acid synthesis (n=24), linked, unsubstituted (rxn10289_c0), EC 2.7.8.12
   24 CDPglycerol + Diglucosyl-1,2 dipalmitoylglycerol ⇌ 24 H+ + 24 CMP + Palmitoyllipoteichoic acid (n=24), linked, unsubstituted  (cytosol)
   Genes: KMAKEL_17985

7. myristoyl-lipoteichoic acid synthesis (n=24), linked, unsubstituted (rxn10290_c0), EC 2.7.8.12
   24 CDPglycerol + Diglucosyl-1,2 dimyristoylglycerol ⇌ 24 H+ + 24 CMP + Myristoyllipoteichoic acid (n=24), linked, unsubstituted  (cytosol)
   Genes: KMAKEL_17985

8. stearoyl-lipoteichoic acid synthesis (n=24), linked, unsubstituted (rxn10291_c0), EC 2.7.8.12
   24 CDPglycerol + Diglucosyl-1,2 distearoylglycerol ⇌ 24 H+ + 24 CMP + Stearoyllipoteichoic acid (n=24), linked, unsubstituted  (cytosol)
   Genes: KMAKEL_17985

9. isoheptadecanoyl-lipoteichoic acid synthesis (n=24), linked, unsubstituted (rxn10292_c0), EC 2.7.8.12
   24 CDPglycerol + Diglucosyl-1,2 diisoheptadecanoylglycerol ⇌ 24 H+ + 24 CMP + Isoheptadecanoyllipoteichoic acid (n=24), linked, unsubstituted  (cytosol)
   Genes: KMAKEL_17985

10. anteisoheptadecanoyl-lipoteichoic acid synthesis (n=24), linked, unsubstituted (rxn10293_c0), EC 2.7.8.12
   24 CDPglycerol + Diglucosyl-1,2 dianteisoheptadecanoylglycerol ⇌ 24 H+ + 24 CMP + Anteisoheptadecanoyllipoteichoic acid (n=24), linked, unsubstituted  (cytosol)
   Genes: KMAKEL_17985

11. isotetradecanoyl-lipoteichoic acid synthesis (n=24), linked, unsubstituted (rxn10294_c0), EC 2.7.8.12
   24 CDPglycerol + Diglucosyl-1,2 diisotetradecanoylglycerol ⇌ 24 H+ + 24 CMP + Isotetradecanoyllipoteichoic acid (n=24), linked, unsubstituted  (cytosol)
   Genes: KMAKEL_17985

12. isopentadecanoyl-lipoteichoic acid synthesis (n=24), linked, unsubstituted (rxn10295_c0), EC 2.7.8.12
   24 CDPglycerol + Diglucosyl-1,2 diisopentadecanoylglycerol ⇌ 24 H+ + 24 CMP + Isopentadecanoyllipoteichoic acid (n=24), linked, unsubstituted  (cytosol)
   Genes: KMAKEL_17985

13. anteisopentadecanoyl-lipoteichoic acid synthesis (n=24), linked, unsubstituted (rxn10296_c0), EC 2.7.8.12
   24 CDPglycerol + Diglucosyl-1,2 dianteisopentadecanoylglycerol ⇌ 24 H+ + 24 CMP + Anteisopentadecanoyllipoteichoic acid (n=24), linked, unsubstituted  (cytosol)
   Genes: KMAKEL_17985

14. isohexadecanoyl-lipoteichoic acid synthesis (n=24), linked, unsubstituted (rxn10297_c0), EC 2.7.8.12
   24 CDPglycerol + Diglucosyl-1,2 diisohexadecanoylglycerol ⇌ 24 H+ + 24 CMP + Isohexadecanoyllipoteichoic acid (n=24), linked, unsubstituted  (cytosol)
   Genes: KMAKEL_17985